. (ModelSEED/MicrobiomeNotebooks): Pentose phosphate pathway
Organism: Alistipes finegoldii DSM 17242
8 reactions and 10 genes.
The model file names no subsystems; reactions are grouped by the subsystem or pathway that their identifiers have in BiGG, VMH, KEGG or MetaCyc, so a group may be only a fragment of its pathway.

1. ATP:D-ribose 5-phosphotransferase (rxn00772_c0), EC 2.7.1.15
   ATP + D-Ribose -> ADP + H+ + ribose-5-phosphate  (cytosol)
   Genes: LHJMMB_11060 or LHJMMB_16370

2. D-ribose-5-phosphate aldose-ketose-isomerase (rxn00777_c0), EC 5.3.1.6
   ribose-5-phosphate <-> D-Ribulose5-phosphate  (cytosol)
   Genes: LHJMMB_12450 or LHJMMB_12450

3. D-Ribulose-5-phosphate 3-epimerase (rxn01116_c0), EC 5.1.3.1
   D-Ribulose5-phosphate <-> D-Xylulose5-phosphate  (cytosol)
   Genes: LHJMMB_12635

4. Sedoheptulose-7-phosphate:D-glyceraldehyde-3-phosphate glycolaldehyde transferase (rxn01200_c0), EC 2.2.1.1
   Glyceraldehyde3-phosphate + Sedoheptulose7-phosphate <-> ribose-5-phosphate + D-Xylulose5-phosphate  (cytosol)
   Genes: LHJMMB_02030 or LHJMMB_12060

5. ATP:D-ribose-5-phosphate diphosphotransferase (rxn00770_c0), EC 2.7.6.1
   ATP + ribose-5-phosphate <-> AMP + H+ + PRPP  (cytosol)
   Genes: LHJMMB_14060

6. 2-deoxy-D-ribose-5-phosphate acetaldehyde-lyase (D-glyceraldehyde-3-phosphate-forming) (rxn00784_c0), EC 4.1.2.4
   deoxyribose-5-phosphate <-> Acetaldehyde + Glyceraldehyde3-phosphate  (cytosol)
   Genes: LHJMMB_06185

7. sedoheptulose-7-phosphate:D-glyceraldehyde-3-phosphate glyceronetransferase (rxn01333_c0), EC 2.2.1.2
   Glyceraldehyde3-phosphate + Sedoheptulose7-phosphate <-> D-fructose-6-phosphate + D-Erythrose4-phosphate  (cytosol)
   Genes: LHJMMB_03545 or LHJMMB_09040

8. Deoxyribokinase (rxn01987_c0), EC 2.7.1.15
   ADP + H+ + deoxyribose-5-phosphate <-> ATP + Thyminose  (cytosol)
   Genes: LHJMMB_11060 or LHJMMB_16370